EMBL GEMs Escherichia coli O157 H7 str Sakai Sakai substr RIMD 0509952, a genome-scale metabolic model of Escherichia coli O157 H7 str Sakai Sakai substr RIMD 0509952: subsystems with one or two reactions
The model file names no subsystems; reactions are grouped by the subsystem or pathway that their identifiers have in BiGG, VMH, KEGG or MetaCyc, so a group may be only a fragment of its pathway.

1. 3-oxoadipyl-CoA thiolase, EC 2.3.1.174
   Coenzyme A + 3-Oxoadipyl-CoA → Acetyl-CoA + Succinyl-CoA  (cytosol)
   Genes: NP_311728.2
Subsystem: Benzoate degradation

1. 4-Aminobutyraldehyde:NAD+ oxidoreductase, EC 1.2.1.3
   4-Aminobutanal + H2O + Nicotinamide adenine dinucleotide phosphate → 4-Aminobutanoate + 2 H+ + Nicotinamide adenine dinucleotide phosphate - reduced  (cytosol)
   Genes: NP_311476.2 or NP_312491.2
Subsystem: Urea cycle and metabolism of amino groups

1. Acyl-CoA dehydrogenase (butanoyl-CoA), EC 1.3.99.2
   Crotonoyl-CoA + H+ + Nicotinamide adenine dinucleotide - reduced → Butanoyl-CoA + Nicotinamide adenine dinucleotide  (cytosol)
   Genes: NP_308069.1 or NP_310429.2
2. Acyl-CoA dehydrogenase (hexanoyl-CoA), EC 1.3.1.44
   H+ + Trans-Hex-2-enoyl-CoA + Nicotinamide adenine dinucleotide - reduced → Hexanoyl-CoA (n-C6:0CoA) + Nicotinamide adenine dinucleotide  (cytosol)
   Genes: NP_308069.1 or NP_308275.2 or NP_310429.2
Subsystem: Fatty Acid Degradation

1. Acetylornithine deacetylase, EC 3.5.1.14, 3.5.1.16
   N2-Acetyl-L-ornithine + H2O → Acetate + L Ornithine  (cytosol)
   Genes: NP_311772.1
2. Ornithine carbamoyltransferase, EC 2.1.3.3
   Carbamoyl phosphate + L Ornithine ⇌ L-Citrulline + H+ + Phosphate  (cytosol)
   Genes: NP_311770.1
Subsystem: Amino acids and related molecules

1. Acyl Carrier Protein Synthase, EC 3.6.1.-
   Coenzyme A + H2O → 2 H+ + Pantetheine 4'-phosphate + Adenosine 3',5'-bisphosphate  (cytosol)
   Genes: NP_310549.1
2. Oxygen Independent coproporphyrinogen-III oxidase
   2 S-Adenosyl-L-methionine + Coproporphyrinogen III + 2 Nicotinamide adenine dinucleotide phosphate - reduced + 2 Ferredoxin (oxidized form 4:2) → 2 CO2 + 2 5'-Deoxyadenosine + 2 H+ + 2 L-Methionine + 2 Nicotinamide adenine dinucleotide phosphate + Protoporphyrinogen IX + 2 Ferredoxin (reduced form 4:2)  (cytosol)
   Genes: NP_312410.1
Subsystem: Vitamins and Cofactor Biosynthesis

1. Aldehyde dehydrogenase  formaldehyde  NAD, EC 1.2.1.46
   Formaldehyde + H2O + Nicotinamide adenine dinucleotide → Formate + 2 H+ + Nicotinamide adenine dinucleotide - reduced  (cytosol)
   Genes: NP_308406.1
Subsystem: Redox Metabolism

1. Allantoin transport in via proton symport
   Allantoin [extracellular space] + H+ [extracellular space] ⇌ Allantoin [cytosol] + H+ [cytosol]
   Genes: NP_308599.1
Subsystem: Purine metabolism

1. S-adenosylmethione:2-demthylmenaquinone methyltransferase (menaquinone 8)
   2-Demethylmenaquinone 8 + S-Adenosyl-L-methionine + H+ → S-Adenosyl-L-homocysteine + Menaquinol 8  (cytosol)
   Genes: NP_308233.1
Subsystem: Ubiquinone Biosynthesis

1. Arginine/ornithine antiporter
   Ornithine [cytosol] + L-Arginine [extracellular space] ⇌ L-Arginine [cytosol] + Ornithine [extracellular space]
   Genes: NP_310338.1
Subsystem: ARG transport

1. Betaine-aldehyde dehydrogenase, EC 1.2.1.8
   Betaine aldehyde + H2O + Nicotinamide adenine dinucleotide → Glycine betaine + 2 H+ + Nicotinamide adenine dinucleotide - reduced  (cytosol)
   Genes: NP_308385.1
Subsystem: Glycine, serine and threonine metabolism

1. Betaine-aldehyde dehydrogenase, EC 1.2.1.8
   Betaine aldehyde + H2O + Nicotinamide adenine dinucleotide phosphate → Glycine betaine + 2 H+ + Nicotinamide adenine dinucleotide phosphate - reduced  (cytosol)
   Genes: NP_308385.1
2. CHOLINE-SULFATASE-RXN, EC 3.1.6.6
   H2O + Choline sulfate → Choline + H+ + Sulfate  (cytosol)
   Genes: NP_312646.1
Subsystem: Alternate Carbon and Nitrogen source, Amines and Polyamines Metabolism

1. R R  butanediol dehydrogenase, EC 1.1.1.4
   Nicotinamide adenine dinucleotide + R R 2 3 Butanediol ⇌ H+ + Nicotinamide adenine dinucleotide - reduced + R Acetoin  (cytosol)
   Genes: NP_310512.1
2. HCO3 equilibration reaction, EC 4.2.1.1
   CO2 + H2O ⇌ H+ + Bicarbonate  (cytosol)
   Genes: NP_308157.1 or NP_308419.1 (can also be spontaneous)
Subsystem: Butanoate metabolism

1. Cellobiose phosphorylase, EC 2.4.1.20
   Phosphate + Cellobiose ⇌ D-Glucose 1-phosphate + D-Glucose  (cytosol)
Subsystem: Cellulose Metabolism

1. Choline dehydrogenase, EC 1.1.1.1
   Choline + Nicotinamide adenine dinucleotide → Betaine aldehyde + H+ + Nicotinamide adenine dinucleotide - reduced  (cytosol)
   Genes: NP_308384.1 or NP_309768.1 or NP_312493.1
Subsystem: Other Amino Acid Metabolism

1. 2-dehydro-3-deoxy-D-gluconate transport via proton symport, reversible
   2-Dehydro-3-deoxy-D-gluconate [extracellular space] + H+ [extracellular space] ⇌ 2-Dehydro-3-deoxy-D-gluconate [cytosol] + H+ [cytosol]
   Genes: NP_312862.2
2. D sorbitol transport in via proton symport
   H+ [extracellular space] + D-Sorbitol [extracellular space] → H+ [cytosol] + D-Sorbitol [cytosol]
   Genes: NP_312560.2
Subsystem: Secondary transporters

1. 1,2-Dihydroxy-1,2-dihydrophenylacetyl-CoA Hydratase/Isomerase/Ketothiolase complex
   Coenzyme A + 2 H2O + 1,2-Dihydroxy-1,2-dihydrophenylacetyl-CoA → (3S)-3-Hydroxyadipyl-CoA + Acetyl-CoA + H+ + H2  (cytosol)
Subsystem: Phenylacetyl-CoA pathway

1. D Fructose 1 phosphate D glyceraldehyde 3 phosphate lyase, EC 4.1.2.13
   D-Fructose 1-phosphate ⇌ Dihydroxyacetone phosphate + D-Glyceraldehyde  (cytosol)
   Genes: NP_310151.1 or NP_313096.1
2. D sorbitol dehydrogenase  D fructose producing, EC 1.1.1.15
   Nicotinamide adenine dinucleotide + D-Sorbitol → D-Fructose + H+ + Nicotinamide adenine dinucleotide - reduced  (cytosol)
   Genes: NP_310510.1
Subsystem: Fructose and mannose metabolism

1. Formate dehydrogenase, EC 1.2.1.2
   Formate + Nicotinamide adenine dinucleotide → CO2 + Nicotinamide adenine dinucleotide - reduced  (cytosol)
   Genes: NP_310133.1 and NP_312848.1
Subsystem: Methane metabolism

1. FmnRD dependent monooxygenase  methanesulfonate
   Methanesulfonate + O2 + Flavin mononucleotide reduced → Formaldehyde + FMN + H+ + H2O + Sulfite  (cytosol)
2. Sulfite reductase  NADPH2, EC 1.8.1.2
   4 H+ + 3 Nicotinamide adenine dinucleotide phosphate - reduced + Sulfite → 3 H2O + Hydrogen sulfide + 3 Nicotinamide adenine dinucleotide phosphate  (cytosol)
   Genes: NP_312711.1
Subsystem: Phosphate and sulfur

1. Beta-fructofuranosidase
   H2O + Alpha,alpha'-Trehalose 6-phosphate → D-Fructose + D-Glucose 6-phosphate  (cytosol)
   Genes: NP_312649.1
2. Maltose phosphorylase, EC 2.4.1.8
   Maltose + Phosphate → D-Glucose + Beta D Glucose 1 phosphate  (cytosol)
   Genes: NP_309922.1
Subsystem: Starch and sucrose metabolism

1. Flavodoxin reductase (NADPH)
   2 Flavodoxin semi oxidized + Nicotinamide adenine dinucleotide phosphate - reduced → 2 Flavodoxin reduced + H+ + Nicotinamide adenine dinucleotide phosphate  (cytosol)
   Genes: (NP_308742.1 and NP_312876.1) or (NP_311794.1 and NP_312876.1)
Subsystem: Iron uptake and metabolism

1. FMN reductase  NADPH dependent
   FMN + H+ + Nicotinamide adenine dinucleotide phosphate - reduced → Nicotinamide adenine dinucleotide phosphate + Flavin mononucleotide reduced  (cytosol)
   Genes: NP_308958.1
Subsystem: Membrane bioenergetics

1. Glycolate oxidase, EC 1.1.3.15
   Glycolate + O2 → Glyoxylate + Hydrogen peroxide  (cytosol)
   Genes: NP_310421.1 or NP_311656.1
2. Glyoxylate oxidase
   Glyoxylate + H2O + Nicotinamide adenine dinucleotide → 2 H+ + Nicotinamide adenine dinucleotide - reduced + Oxalate  (cytosol)
   Genes: NP_311476.2 or NP_312491.2
Subsystem: Glyoxylate and dicarboxylate metabolism

1. Glutathione peridoxase, EC 1.11.1.9
   2 Reduced glutathione + Hydrogen peroxide → Oxidized glutathione + 2 H2O  (cytosol)
   Genes: NP_310444.1
Subsystem: Glutathione metabolism

1. 2-hydroxyhepta-2,4-diene-1,7-dioate isomerase
   2-Hydroxyhepta-2-4-dienedioate ⇌ 2-Oxohept-3-ene-1,7-dioate  (cytosol)
   Genes: NP_309702.1 or NP_310925.1
2. 2-oxo-hept-3-ene-1,7-dioate hydratase, EC 4.2.1.-
   H2O + 2-Oxohept-3-ene-1,7-dioate → 2,4-Dihydroxyhept-2-enedioate  (cytosol)
   Genes: NP_310929.1
Subsystem: Tyrosine metabolism

1. Inositol 2-dehydrogenase, EC 1.1.1.18
   Myo-Inositol + Nicotinamide adenine dinucleotide → H+ + Nicotinamide adenine dinucleotide - reduced + 2-Inosose  (cytosol)
   Genes: NP_309921.1
Subsystem: Central Metabolism

1. Inositol catabolic reactions  lumped
   ATP + 2-Inosose → ADP + Dihydroxyacetone phosphate + 2 H+ + Malonate semialdehyde  (cytosol)
2. B phosphoglucomutase, EC 5.4.2.6
   Beta D glucose 6 phosphate ⇌ Beta D Glucose 1 phosphate  (cytosol)
   Genes: NP_309923.1
Subsystem: Carbohydrates and related molecules

1. 5-Methylcytosine aminohydrolase, EC 3.5.4.1
   H+ + H2O + 5-Methylcytosine ⇌ Ammonium + Thymine  (cytosol)
   Genes: NP_311452.2
Subsystem: Nucleotide Metabolism

1. 2C-methyl-D-erythritol 2,4 cyclodiphosphate dehydratase
   2-C-methyl-D-erythritol 2,4-cyclodiphosphate + H+ → 1-hydroxy-2-methyl-2-(E)-butenyl 4-diphosphate + H2O  (cytosol)
   Genes: NP_311404.1
Subsystem: Polyprenyl Metabolism

1. Myo Inositol 1 phosphate synthase, EC 5.5.1.4
   D-Glucose 6-phosphate → 1D-myo-Inositol 1-phosphate  (cytosol)
Subsystem: Inositol phosphate metabolism

1. Methylmalonate-semialdehyde dehydrogenase (propanol), EC 1.2.1.87
   Coenzyme A + Nicotinamide adenine dinucleotide + Propanal ⇌ H+ + Nicotinamide adenine dinucleotide - reduced + Propanoyl-CoA  (cytosol)
   Genes: NP_311344.1
Subsystem: 1 2 Propanediol Catabolism

1. NADH dehydrogenase (ubiquinone-8 & 3.5 protons), EC 1.6.5.3
   4.5 H+ [cytosol] + Nicotinamide adenine dinucleotide - reduced [cytosol] + Ubiquinone-8 [cytosol] → Nicotinamide adenine dinucleotide [cytosol] + Ubiquinol-8 [cytosol] + 3.5 H+ [extracellular space]
   Genes: NP_311187.2 and NP_311188.1 and NP_311189.1 and NP_311190.1 and NP_311191.1 and NP_311192.1 and NP_311193.1 and NP_311194.2 and NP_311195.1 and NP_311196.1 and NP_311197.2 and NP_311198.1 and NP_311199.3
Subsystem: Oxidoreduction of electron transfer metabolites

1. Ammomnium proton dissociation
   H+ + Ammonia ⇌ Ammonium  (cytosol)
   Genes: none (spontaneous)
Subsystem: Other

1. Nucleoside-triphosphatase (ATP), EC 3.6.4.9
   ATP + H2O → ADP + H+ + Phosphate  (cytosol)
   Genes: NP_308041.1 or NP_308716.1 or NP_312084.1 or NP_313167.2
2. ATP maintenance requirement, EC 3.6.1.15, 3.6.1.3, 3.6.1.5
   ATP + H2O → ADP + H+ + Phosphate  (cytosol)
   Genes: none (spontaneous)
Subsystem: Biomass and maintenance functions

1. Nucleoside-triphosphatase (UTP), EC 3.6.1.5
   H2O + UTP → H+ + Phosphate + UDP  (cytosol)
   Genes: NP_308330.1
Subsystem: Pyrimidine metabolism

1. Ornithine transport via ABC system, EC 3.6.3.21
   ATP [cytosol] + H2O [cytosol] + Ornithine [extracellular space] → ADP [cytosol] + H+ [cytosol] + Ornithine [cytosol] + Phosphate [cytosol]
   Genes: NP_311217.1 and NP_311218.1 and NP_311219.1 and NP_311221.1
Subsystem: ORN transport

1. Ornithine transacetylase, EC 2.3.1.35
   N2-Acetyl-L-ornithine + L-Glutamate ⇌ N-Acetyl-L-glutamate + Ornithine  (cytosol)
   Genes: NP_312919.1
2. Phosphoserine:homoserine phosphotransferase
   L-Homoserine + O-Phospho-L-serine → O-Phospho-L-homoserine + L-Serine  (cytosol)
   Genes: NP_312268.2
Subsystem: Amino Acid Metabolism

1. Pyruvate dehydrogenase (lipoamide), EC 1.2.4.1
   H+ + Pyruvate + Lipoamide → CO2 + S-Acetyldihydrolipoamide  (cytosol)
2. Pyruvate dehydrogenase (dihydrolipoamide) reversible, EC 2.3.1.12
   Coenzyme A + S-Acetyldihydrolipoamide ⇌ Acetyl-CoA + Dihydrolipoamide  (cytosol)
Subsystem: Gluconeogenesis

1. Pyruvate dehydrogenase (dihydrolipoamide dehydrogenase) reversible, EC 1.8.1.4
   Nicotinamide adenine dinucleotide + Dihydrolipoamide → H+ + Nicotinamide adenine dinucleotide - reduced + Lipoamide  (cytosol)
   Genes: NP_308369.2
Subsystem: TCA cycle

1. Phenylacetyl-CoA oxygenase/reductase
   H2 + O2 + Phenylacetyl-CoA → 1,2-Dihydroxy-1,2-dihydrophenylacetyl-CoA  (cytosol)
   Genes: NP_310961.2 and NP_310962.1 and NP_310963.2 and NP_310964.1 and NP_311041.1
Subsystem: Phenylalanine metabolism

1. Polyphosphate kinase
   ATP + Diphosphate → ADP + Inorganic triphosphate  (cytosol)
   Genes: NP_311390.1
2. Polyphosphate kinase
   ATP + Phosphate → ADP + Diphosphate  (cytosol)
   Genes: NP_311390.1
Subsystem: Respiration

1. Pyridoxine oxidase, EC 1.4.3.5
   O2 + Pyridoxine → Hydrogen peroxide + Pyridoxal  (cytosol)
   Genes: NP_313170.1
Subsystem: Vitamin B6 metabolism

1. Raffinose hydrolyzing enzyme, EC 3.2.1.26
   H2O + Raffinose → D-Fructose + Melibiose  (cytosol)
   Genes: NP_310815.1 or NP_311270.1
Subsystem: Raffinose Metabolism

1. Raffinose hydrolase, EC 3.2.1.26
   H2O + Raffinose → D-Fructose + Melibiose  (periplasm)
   Genes: NP_310815.1 or NP_311270.1
Subsystem: Alternate Carbon source

1. Succinate:fumarate antiporter
   Succinate [cytosol] + Fumarate [extracellular space] ⇌ Fumarate [cytosol] + Succinate [extracellular space]
   Genes: NP_308687.1 or NP_313132.1 or NP_313146.1
Subsystem: FUM transport

1. Hydrogen peroxide reductase (thioredoxin), EC 1.11.1.16
   Hydrogen peroxide + Reduced thioredoxin → 2 H2O + Oxidized thioredoxin  (cytosol)
   Genes: NP_310444.1 or (NP_308582.2 and NP_311369.1) or (NP_311369.1 and NP_311475.1) or (NP_311369.1 and NP_312741.1)
Subsystem: Cofactor and Prosthetic Group Metabolism

1. Thiaminase, EC 3.5.99.2
   H2O + Thiamin → 4-Amino-5-hydroxymethyl-2-methylpyrimidine + 4-Methyl-5-(2-hydroxyethyl)-thiazole + H+  (cytosol)
Subsystem: Thiamine metabolism

1. Tryptophan transaminase, EC 2.6.1.27
   2-Oxoglutarate + L-Tryptophan ⇌ L-Glutamate + Indolepyruvate  (cytosol)
   Genes: NP_308937.1 or NP_310070.1 or NP_313063.1 or NP_313329.1
Subsystem: Tryptophan metabolism

1. Urease, EC 3.5.1.5
   2 H+ + H2O + Urea → CO2 + 2 Ammonium  (cytosol)
   Genes: NP_309349.1 and NP_309350.1 and NP_309351.1
Subsystem: UREA CYCLE

1. Uricase, EC 1.7.3.3
   2 H2O + O2 + Urate → Allantoin + CO2 + Hydrogen peroxide  (cytosol)
   Genes: NP_310735.1
Subsystem: Nucleotides and nucleic acids